Inorganic Ion Transport and Metabolism in Lactobacillus kalixensis DSM 16043
Subsystem of EMBL GEMs Lactobacillus kalixensis DSM 16043, a genome-scale metabolic model of Lactobacillus kalixensis DSM 16043. It holds 16 reactions and 7 genes.
The model file names no subsystems; reactions are grouped by the subsystem or pathway that their identifiers have in BiGG, VMH, KEGG or MetaCyc, so a group may be only a fragment of its pathway.

1. Chloride transport out via proton antiport (2:1) (periplasm) (CLt3_2pp)
   H+ [cytosol] + 2 Chloride [periplasm] → 2 Chloride [cytosol] + H+ [periplasm]
   Genes: WP_057799446.1 or WP_057800194.1

2. Fe-enterobactin transport via ABC system (periplasm) (FEENTERabcpp), EC 3.6.3.34
   ATP [cytosol] + H2O [cytosol] + Fe-enterobactin [periplasm] → ADP [cytosol] + Fe-enterobactin [cytosol] + H+ [cytosol] + Phosphate [cytosol]

3. Fe-enterobactin reduction (Fe(III)-unloading) (FEENTERR2)
   2 Fe-enterobactin + Reduced FMN → 2 Enterochelin + 2 Fe2+ + FMN + 2 H+  (cytosol)

4. Enterochelin transport (secretion periplasm) (FEENTERtex)
   Enterochelin [periplasm] + H+ [periplasm] → H+ [cytosol] + Enterochelin [extracellular space]

5. Magnesium (Mg+2) ABC transporter (ubtake, periplasm) (MG2uabcpp), EC 3.6.3.2
   ATP [cytosol] + H2O [cytosol] + Magnesium [periplasm] → ADP [cytosol] + H+ [cytosol] + Magnesium [cytosol] + Phosphate [cytosol]
   Genes: WP_057797021.1 or WP_057798155.1

6. Ammonia reversible transport (periplasm) (NH4tpp)
   Ammonium [periplasm] ⇌ Ammonium [cytosol]
   Genes: WP_057799521.1 (can also be spontaneous)

7. Phosphate transport via ABC system (uptake, periplasm) (PIuabcpp), EC 3.6.3.27
   ATP [cytosol] + H2O [cytosol] + Phosphate [periplasm] → ADP [cytosol] + H+ [cytosol] + 2 Phosphate [cytosol]

8. Salmochelin S4 Fe III transport via ABC system periplasm (SALCHS4FEabcpp)
   ATP [cytosol] + H2O [cytosol] + Salmochelin-S4-Fe-III [periplasm] → ADP [cytosol] + H+ [cytosol] + Phosphate [cytosol] + Salmochelin-S4-Fe-III [cytosol]

9. Salmochelin S4 Fe III reduction Fe III unloading (SALCHS4FER2)
   Reduced FMN + 2 Salmochelin-S4-Fe-III → 2 Fe2+ + FMN + 2 H+ + 2 Salmochelin-S4  (cytosol)

10. Salmochelin S4 transport secretion periplasm (SALCHS4tex)
   H+ [periplasm] + Salmochelin-S4 [periplasm] → H+ [cytosol] + Salmochelin-S4 [extracellular space]

11. Copper (Cu+2) ABC transporter (periplasm) (CU2abcpp), EC 3.6.3.4
   ATP [cytosol] + Cu2+ [cytosol] + H2O [cytosol] → ADP [cytosol] + H+ [cytosol] + Phosphate [cytosol] + Cu2+ [periplasm]
   Genes: WP_057799180.1

12. Copper transport in via permease (no H+) (CU2tpp)
   Cu2+ [periplasm] → Cu2+ [cytosol]

13. Potassium transport in via proton symport (periplasm) (Kt2pp)
   H+ [periplasm] + Potassium [periplasm] → H+ [cytosol] + Potassium [cytosol]
   Genes: WP_057798639.1

14. Potassium transport out via proton antiport (periplasm) (Kt3pp)
   Potassium [cytosol] + H+ [periplasm] → H+ [cytosol] + Potassium [periplasm]

15. Nickle (Ni+2) transport out via proton antiport (periplasm) (NI2t3pp)
   Nickel [cytosol] + H+ [periplasm] → H+ [cytosol] + Nickel [periplasm]

16. Nickel transport via ABC system (uptake, periplasm) (NI2uabcpp), EC 3.6.3.24
   ATP [cytosol] + H2O [cytosol] + Nickel [periplasm] → ADP [cytosol] + H+ [cytosol] + Nickel [cytosol] + Phosphate [cytosol]
   Genes: WP_057798155.1

Genes: WP_057799446.1, WP_057800194.1, WP_057799180.1, WP_057798639.1, WP_057797021.1, WP_057798155.1, WP_057799521.1